Vitamin B12 metabolism in Streptococcus pneumoniae GA18523
Subsystem of AGORA2 Streptococcus pneumoniae GA18523, a genome-scale metabolic model of Streptococcus pneumoniae GA18523, version 2.01. It holds 11 reactions and 1 gene.

1. adenosylcobyric acid synthase (glutamine-hydrolysing), EC 6.3.5.10
   Adenosyl cobyrinate diamide + 4 ATP + 4 L-glutamine + 4 Water => adenosyl-cobyric acid + 4 ADP + 4 L-glutamate + 4 proton + 4 hydrogenphosphate  (cytosol)
   Genes: 760795.3.1098.peg

2. Cobinamide adenyltransferase, EC 2.5.1.17
   ATP + Cobinamide + proton <=> Adenosyl cobinamide + triphosphate(5-)  (cytosol)

3. Adenosyl cobinamide kinase, EC 2.7.1.156
   Adenosyl cobinamide + ATP => Adenosyl cobinamide phosphate + ADP + proton  (cytosol)

4. Adenosyl cobinamide phosphate guanyltransferase, EC 2.7.1.156
   Adenosyl cobinamide phosphate + GTP + proton => Adenosine-GDP-cobinamide + Diphosphate  (cytosol)

5. Adenosylcobalamin 5-phosphate synthase, EC 3.1.3.73
   Adenosine-GDP-cobinamide + N1-(alpha-D-ribosyl)-5,6-dimethylbenzimidazole => Adenosylcobalamin + GMP + proton  (cytosol)

6. Oxygen Independent coproporphyrinogen-III oxidase, EC 1.3.99.22
   2 S-Adenosyl-L-methionine + Coproporphyrinogen III => 2 Carbon dioxide + 2 5-Deoxyadenosine + 2 L-methionine + Protoporphyrinogen IX  (cytosol)

7. protoporphyrinogen oxidase (anaerobic), EC 1.3.3.4
   3 Fumarate + Protoporphyrinogen IX => Protoporphyrin + 3 Succinate  (cytosol)

8. alpha-ribazole 5-phosphate phosphatase, EC 3.1.3.-
   N1-(5-Phospho-alpha-D-ribosyl)-5,6-dimethylbenzimidazole + Water => hydrogenphosphate + N1-(alpha-D-ribosyl)-5,6-dimethylbenzimidazole  (cytosol)

9. uroporphyrinogen methyltransferase, EC 2.1.1.107
   2 S-Adenosyl-L-methionine + Uroporphyrinogen III => 2 S-Adenosyl-L-homocysteine + dihydrosirohydrochlorin + proton  (cytosol)

10. sirohydrochlorin dehydrogenase (NAD), EC 1.3.1.76, 2.1.1.107
   dihydrosirohydrochlorin + Nicotinamide adenine dinucleotide => proton + Nicotinamide adenine dinucleotide - reduced + sirohydrochlorin  (cytosol)

11. sirohydrochlorin ferrochelatase, EC 2.1.1.107, 1.3.1.76, 4.99.1.4
   Fe2+ + sirohydrochlorin => 3 proton + Siroheme  (cytosol)